OptFlux repository model iJN746: Histidine Metabolism
Organism: Pseudomonas putida KT2440
15 reactions and 16 genes.

1. ATP phosphoribosyltransferase reversible (ATPPRTr)
   ATP + 5-Phospho-alpha-D-ribose 1-diphosphate <-> Diphosphate + 1-(5-Phosphoribosyl)-ATP  (cytoplasm)
   Genes: PP_0965

2. phosphoribosyl-ATP pyrophosphatase (PRATPP), EC 3.6.1.31
   H2O + 1-(5-Phosphoribosyl)-ATP -> H+ + Diphosphate + 1-(5-Phosphoribosyl)-AMP  (cytoplasm)
   Genes: PP_5015

3. phosphoribosyl-AMP cyclohydrolase (PRAMPC), EC 3.5.4.19
   H2O + 1-(5-Phosphoribosyl)-AMP -> 1-(5-Phosphoribosyl)-5-[(5-phosphoribosylamino)methylideneamino]imidazole-4-carboxamide  (cytoplasm)
   Genes: PP_5014

4. 1-(5-phosphoribosyl)-5-[(5-phosphoribosylamino)methylideneamino)imidazole-4-carboxamide isomerase (irreversible) (PRMICIi)
   1-(5-Phosphoribosyl)-5-[(5-phosphoribosylamino)methylideneamino]imidazole-4-carboxamide -> 5-[(5-phospho-1-deoxyribulos-1-ylamino)methylideneamino]-1-(5-phosphoribosyl)imidazole-4-carboxamide  (cytoplasm)
   Genes: PP_0292

5. Imidazole-glycerol-3-phosphate synthase (IG3PS), EC 2.4.2.-, 4.1.3.-, 4.3.2.
   L-Glutamine + 5-[(5-phospho-1-deoxyribulos-1-ylamino)methylideneamino]-1-(5-phosphoribosyl)imidazole-4-carboxamide -> 5-Amino-1-(5-Phospho-D-ribosyl)imidazole-4-carboxamide + D-erythro-1-(Imidazol-4-yl)glycerol 3-phosphate + L-Glutamate + H+  (cytoplasm)
   Genes: PP_0293 and PP_0290

6. imidazoleglycerol-phosphate dehydratase (IGPDH), EC 4.2.1.19
   D-erythro-1-(Imidazol-4-yl)glycerol 3-phosphate -> H2O + 3-(Imidazol-4-yl)-2-oxopropyl phosphate  (cytoplasm)
   Genes: PP_0289

7. histidinol-phosphate transaminase reversible (HSTPTr), EC 2.6.1.9
   L-Glutamate + 3-(Imidazol-4-yl)-2-oxopropyl phosphate <-> 2-Oxoglutarate + L-Histidinol phosphate  (cytoplasm)
   Genes: PP_0967

8. histidinol-phosphatase (HISTP), EC 3.1.3.15
   H2O + L-Histidinol phosphate -> L-Histidinol + Phosphate  (cytoplasm)
   Genes: PP_0059

9. histidinol dehydrogenase (HISTD), EC 1.1.1.23
   H2O + L-Histidinol + 2 NAD+ -> 3 H+ + L-Histidine + 2 NADH  (cytoplasm)
   Genes: PP_0966

10. histidase (HISD)
   L-Histidine -> Ammonium + Urocanate  (cytoplasm)
   Genes: PP_5032

11. urocanase (URCN), EC 4.2.1.49
   H2O + Urocanate -> 4-Imidazolone-5-propanoate  (cytoplasm)
   Genes: PP_5033

12. imidazolonepropionase (IZPN), EC 3.5.2, 3.5.2.7
   4-Imidazolone-5-propanoate + H2O -> N-Formimidoyl-L-glutamate + H+  (cytoplasm)
   Genes: PP_5030

13. N-formimino-L-glutamate inimohydrolase (FORGLUIH), EC 3.5.3.13
   N-Formimidoyl-L-glutamate + 2 H+ + H2O -> N-Formyl-L-glutamate + Ammonia  (cytoplasm)
   Genes: PP_5036

14. N-Formyl-L-glutamate amidohydrolase (NFORGLUAH), EC 3.5.1.68
   N-Formyl-L-glutamate + H2O -> Formate + L-Glutamate + 2 H+  (cytoplasm)
   Genes: PP_5029

15. Histidyl-tRNA synthetase (HISTRS), EC 6.1.1.21
   ATP + L-Histidine + tRNA(His) -> AMP + L-Histidyl-tRNA(His) + Diphosphate  (cytoplasm)
   Genes: PP_0854

Genes: PP_0965, PP_5036, PP_5032, PP_0966, PP_0059, PP_0854, PP_0967, PP_0293, PP_0290, PP_0289, PP_5030, PP_5029, PP_5014, PP_5015, PP_0292, PP_5033